AGORA2 Escherichia coli DEC14D: Starch and sucrose metabolism
Organism: Escherichia coli DEC14D
27 reactions and 31 genes.

reaction | equation | compartment | EC | gene rule | PMID
1,4-beta-D-Glucan glucohydrolase | cellobiose + H2O => 2 D-glucose | cytosol | 3.2.1.21 | WP_000871517.1 | -
beta-glucosidase (methyl-alpha-D-glucoside) | H2O + alpha-Methyl-D-glucoside <=> D-glucose + methanol | cytosol | 3.2.1.21 | WP_000871517.1 | -
beta-glucosidase | H2O + beta-Methylglucoside <=> D-glucose + methanol | cytosol | 3.2.1.21 | WP_000871517.1 | -
Maltose phosphorylase | Maltose + phosphate <=> beta D-Glucose 1-phosphate + D-glucose | cytosol | 2.4.1.8 | BE27_RS16345 and BE27_RS16345 | -
alpha,alpha-Trehalose:orthophosphate beta-D-glucosyltransferase | phosphate + Trehalose <=> beta D-Glucose 1-phosphate + D-glucose | cytosol | 2.4.1.64 | BE27_RS16345 and BE27_RS16345 | -
Sucrose:sucrose 1F-beta-D-fructosyltransferase | 2 Sucrose <=> 1F-beta-D-Fructosylsucrose + D-glucose | cytosol | - | WP_001440320.1 or BE27_RS18325 | -
beta-glucoside kinase, cellobiose kinase | ATP + cellobiose => 6-Phospho-beta-D-glucosyl-(1,4)-D-glucose + ADP + H+ | cytosol | - | BE27_RS0124625 or WP_001116545.1 | -
glycogen synthase (ADPGlc) | ADP alpha-D-glucoside(2-) => ADP + Glycogen + H+ | cytosol | 2.4.1.21 | BE27_RS05695 | -
glycogen phosphorylase | Glycogen + phosphate => D-Glucose 1-phosphate | cytosol | - | (BE27_RS05765 or WP_000081909.1) or (BE27_RS05700 or WP_000993455.1) | -
3 phospho D glyceroyl phosphate alpha D glucose 1 phosphate 6 phosphotransferase | 3-Phospho-D-glyceroyl phosphate + D-Glucose 1-phosphate => 3-Phospho-D-glycerate + Alpha-D-Glucose 1,6-bisphosphate | cytosol | - | BE27_RS02940 | -
D Glucose 1 phosphate D glucose 1 phosphate 6 phosphotransferase irreversible | 2 D-Glucose 1-phosphate + H+ => Alpha-D-Glucose 1,6-bisphosphate + D-glucose | cytosol | - | WP_001296796.1 | -
Maltodextrin phosphorylase (maltopentaose) | maltopentaose + phosphate <=> D-Glucose 1-phosphate + Maltotetraose | cytosol | 2.4.1.1 | WP_000081909.1 or BE27_RS05765 | -
Maltodextrin phosphorylase (maltohexaose) | Maltohexaose + phosphate <=> D-Glucose 1-phosphate + maltopentaose | cytosol | 2.4.1.1 | BE27_RS05765 or WP_000081909.1 | -
Maltodextrin phosphorylase (maltoheptaose) | maltoheptaose + phosphate <=> D-Glucose 1-phosphate + Maltohexaose | cytosol | 2.4.1.1 | WP_000081909.1 or BE27_RS05765 | -
Amylomaltase (maltohexaose) | Maltose + Maltohexaose => D-glucose + maltoheptaose | cytosol | 2.4.1.25 | BE27_RS05770 | -
Amylomaltase (maltopentaose) | Maltose + maltopentaose => D-glucose + Maltohexaose | cytosol | 2.4.1.25 | BE27_RS05770 | -
Amylomaltase (maltotetraose) | Maltose + Maltotetraose => D-glucose + maltopentaose | cytosol | 2.4.1.25 | BE27_RS05770 | -
maltose-6-phosphate hydrolase | H2O + Maltose 6-phosphate => D-Glucose 6-phosphate + D-glucose | cytosol | 3.2.1.122 | - | -
alpha,alpha-trehalose-phosphate synthase (UDP-forming) | D-Glucose 6-phosphate + UDPglucose => H+ + alpha,alpha-Trehalose 6-phosphate + UDP | cytosol | 2.4.1.15 | BE27_RS13715 | -
trehalose-6-phosphate hydrolase | H2O + alpha,alpha-Trehalose 6-phosphate => D-Glucose 6-phosphate + D-glucose | cytosol | 3.2.1.93 | BE27_RS01105 | -
trehalose-phosphatase | H2O + alpha,alpha-Trehalose 6-phosphate => phosphate + Trehalose | cytosol | 3.1.3.12 | BE27_RS13710 or WP_001295645.1 | -
maltose trehalose isomerase | Trehalose <=> Maltose | cytosol | 5.4.99.16 | WP_000064257.1 or BE27_RS08365 | -
Amylomaltase (maltotriose) | Maltose + maltotriose => D-glucose + Maltotetraose | cytosol | 2.4.1.25 | BE27_RS05770 | -
Alpha-Glucosidase | H2O + Maltose => 2 D-glucose | cytosol | 3.2.1.20 | WP_000380838.1 or BE27_RS21730 or (WP_000648992.1 or BE27_RS20265) | -
maltose O-acetyltransferase | Acetyl-CoA + Maltose <=> Acetyl-maltose + CoA | cytosol | 2.3.1.79 | BE27_RS21430 or WP_000102578.1 | -
Alpha, Alpha-Trehalase | H2O + Trehalose => 2 D-glucose | cytosol | 3.2.1.28 | BE27_RS17185 or BE27_RS05265 or (BE27_RS15050 or WP_000945924.1) | -
UDPglucose Pyrophosphohydrolase | H2O + UDPglucose => D-Glucose 1-phosphate + 2 H+ + UMP | cytosol | 3.6.1.45, 3.6.1.8, 3.6.1.9 | BE27_RS21320 | -

Genes: BE27_RS05770, WP_000871517.1, BE27_RS0124625, WP_001116545.1, BE27_RS02940, WP_001296796.1, BE27_RS05765, WP_000081909.1, BE27_RS05700, WP_000993455.1, BE27_RS05695, WP_000380838.1, BE27_RS21730, WP_000648992.1, BE27_RS20265, BE27_RS21430, WP_000102578.1, BE27_RS16345, WP_000064257.1, BE27_RS08365, WP_001440320.1, BE27_RS18325, BE27_RS01105, BE27_RS13710, WP_001295645.1, BE27_RS13715, BE27_RS17185, BE27_RS05265, BE27_RS15050, WP_000945924.1, BE27_RS21320